Path2Models BMID000000142711: Xylene degradation
Organism: Lactococcus lactis subsp. cremoris A76
2 reactions and 2 genes.
The model assigns no subsystems; reactions are grouped by the KEGG pathway of their KEGG reaction, so a group may be only a fragment of its pathway. Arrows are two-way because the pipeline did not curate directions.

- H(+) + NADH(2-) + acetyl-CoA(4-) <-> CoA + acetaldehyde + NAD(+) in the intracellular. acetaldehyde:NAD+ oxidoreductase (CoA-acetylating) (EC 1.2.1.10), encoded by llh_12485. KEGG R00228.
- 2-Hydroxy-5-methyl-cis,cis-muconate <-> 5-methyl-2-oxo-3-hexene-1,6-dioate in the intracellular. 2-Hydroxy-5-methyl-cis,cis-muconate 2-Oxo-5-methyl-cis-muconate isomerase (EC 5.3.2.-), encoded by llh_10145. KEGG R05389.

Genes: llh_12485, llh_10145